One subsystem of 709_or_mb1_mdr_rdr_dp_mb2_lib_bz_fix (JorgeAEP/JorgeEspejel_MasterThesis), a genome-scale metabolic model of an organism or community that the file does not name: 186 reactions and 101 genes (part 2 of 2).
The model file names no subsystems; reactions are grouped by the subsystem or pathway that their identifiers have in BiGG, VMH, KEGG or MetaCyc, so a group may be only a fragment of its pathway.

- ATP [cytosol] + H2O [cytosol] + 1,2-ditetradecanoyl-sn-glycerol 3-phosphate [cytosol] -> ADP [cytosol] + H+ [cytosol] + 1,2-ditetradecanoyl-sn-glycerol 3-phosphate [periplasm] + Phosphate [cytosol]. Phosphatidate transport via ABC system (n-C14:0, periplasm), encoded by BFONLB_03543 or BFONLB_05366 or BFONLB_06274.
- ATP [cytosol] + H2O [cytosol] + 1,2-dihexadecanoyl-sn-glycerol 3-phosphate [cytosol] -> ADP [cytosol] + H+ [cytosol] + 1,2-dihexadecanoyl-sn-glycerol 3-phosphate [periplasm] + Phosphate [cytosol]. Phosphatidate transport via ABC system (n-C16:0, periplasm), encoded by BFONLB_03543 or BFONLB_05366 or BFONLB_06274.
- ATP [cytosol] + H2O [cytosol] + 1,2-dihexadec-9-enoyl-sn-glycerol 3-phosphate [cytosol] -> ADP [cytosol] + H+ [cytosol] + 1,2-dihexadec-9-enoyl-sn-glycerol 3-phosphate [periplasm] + Phosphate [cytosol]. Phosphatidate transport via ABC system (n-C16:1, periplasm), encoded by BFONLB_03543 or BFONLB_05366 or BFONLB_06274.
- ATP [cytosol] + H2O [cytosol] + 1,2-dioctadecanoyl-sn-glycerol 3-phosphate [cytosol] -> ADP [cytosol] + H+ [cytosol] + 1,2-dioctadecanoyl-sn-glycerol 3-phosphate [periplasm] + Phosphate [cytosol]. Phosphatidate transport via ABC system (n-C18:0, periplasm), encoded by BFONLB_03543 or BFONLB_05366 or BFONLB_06274.
- ATP [cytosol] + H2O [cytosol] + 1,2-dioctadec-11-enoyl-sn-glycerol 3-phosphate [cytosol] -> ADP [cytosol] + H+ [cytosol] + 1,2-dioctadec-11-enoyl-sn-glycerol 3-phosphate [periplasm] + Phosphate [cytosol]. Phosphatidate transport via ABC system (n-C18:1, periplasm), encoded by BFONLB_03543 or BFONLB_05366 or BFONLB_06274.
- ATP [cytosol] + H2O [cytosol] + Phosphatidylethanolamine (didodecanoyl, n-C12:0) [cytosol] -> ADP [cytosol] + H+ [cytosol] + Phosphatidylethanolamine (didodecanoyl, n-C12:0) [periplasm] + Phosphate [cytosol]. Phosphatidylethanolamine transport via ABC system (n-C12:0, periplasm), encoded by BFONLB_03543 or BFONLB_05366 or BFONLB_06274.
- ATP [cytosol] + H2O [cytosol] + Phosphatidylethanolamine (ditetradecanoyl, n-C14:0) [cytosol] -> ADP [cytosol] + H+ [cytosol] + Phosphatidylethanolamine (ditetradecanoyl, n-C14:0) [periplasm] + Phosphate [cytosol]. Phosphatidylethanolamine transport via ABC system (n-C14:0, periplasm), encoded by BFONLB_03543 or BFONLB_05366 or BFONLB_06274.
- ATP [cytosol] + H2O [cytosol] + Phosphatidylethanolamine (ditetradec-7-enoyl, n-C14:1) [cytosol] -> ADP [cytosol] + H+ [cytosol] + Phosphatidylethanolamine (ditetradec-7-enoyl, n-C14:1) [periplasm] + Phosphate [cytosol]. Phosphatidylethanolamine transport via ABC system (n-C14:1, periplasm), encoded by BFONLB_03543 or BFONLB_05366 or BFONLB_06274.
- ATP [cytosol] + H2O [cytosol] + Phosphatidylethanolamine (dihexadecanoyl, n-C16:0) [cytosol] -> ADP [cytosol] + H+ [cytosol] + Phosphatidylethanolamine (dihexadecanoyl, n-C16:0) [periplasm] + Phosphate [cytosol]. Phosphatidylethanolamine transport via ABC system (n-C16:0, periplasm), encoded by BFONLB_03543 or BFONLB_05366 or BFONLB_06274.
- ATP [cytosol] + H2O [cytosol] + Phosphatidylethanolamine (dihexadec-9enoyl, n-C16:1) [cytosol] -> ADP [cytosol] + H+ [cytosol] + Phosphatidylethanolamine (dihexadec-9enoyl, n-C16:1) [periplasm] + Phosphate [cytosol]. Phosphatidylethanolamine transport via ABC system (n-C16:1, periplasm), encoded by BFONLB_03543 or BFONLB_05366 or BFONLB_06274.
- ATP [cytosol] + H2O [cytosol] + Phosphatidylethanolamine (dioctadecanoyl, n-C18:0) [cytosol] -> ADP [cytosol] + H+ [cytosol] + Phosphatidylethanolamine (dioctadecanoyl, n-C18:0) [periplasm] + Phosphate [cytosol]. Phosphatidylethanolamine transport via ABC system (n-C18:0, periplasm), encoded by BFONLB_03543 or BFONLB_05366 or BFONLB_06274.
- ATP [cytosol] + H2O [cytosol] + Phosphatidylethanolamine (dioctadec-11-enoyl, n-C18:1) [cytosol] -> ADP [cytosol] + H+ [cytosol] + Phosphatidylethanolamine (dioctadec-11-enoyl, n-C18:1) [periplasm] + Phosphate [cytosol]. Phosphatidylethanolamine transport via ABC system (n-C18:1, periplasm), encoded by BFONLB_03543 or BFONLB_05366 or BFONLB_06274.
- Phosphoenolpyruvate [periplasm] + Phosphate [cytosol] -> Phosphoenolpyruvate [cytosol] + Phosphate [periplasm]. Phosphoenolpyruvate phosphate antiporter periplasm, encoded by BFONLB_06196.
- N-Acetyl-D-glucosamine [periplasm] + Phosphoenolpyruvate [cytosol] -> N-Acetyl-D-glucosamine 6-phosphate [cytosol] + Pyruvate [cytosol]. N-Acetyl-D-glucosamine transport via PEP:Pyr PTS  (periplasm), encoded by BFONLB_05394 or BFONLB_05464.
- Phosphoenolpyruvate [cytosol] + Cellobiose [extracellular space] -> Pyruvate [cytosol] + 6-Phospho-beta-D-glucosyl-(1,4)-D-glucose [cytosol]. Cellobiose transport via PEPPyr PTS, encoded by BFONLB_06246 or BFONLB_06302 or (BFONLB_01677 and BFONLB_01678) or (BFONLB_01677 and BFONLB_01678 and BFONLB_06242) or (BFONLB_01677 and BFONLB_01678 and BFONLB_06241 and BFONLB_06242 and BFONLB_06243).
- D-Glucose [periplasm] + Phosphoenolpyruvate [cytosol] -> D-Glucose 6-phosphate [cytosol] + Pyruvate [cytosol]. D-glucose transport via PEP:Pyr PTS (periplasm), encoded by BFONLB_05464.
- ATP [cytosol] + H2O [cytosol] + Phosphatidylglycerol (didodecanoyl, n-C12:0) [cytosol] -> ADP [cytosol] + H+ [cytosol] + Phosphatidylglycerol (didodecanoyl, n-C12:0) [periplasm] + Phosphate [cytosol]. Phosphatidylglycerol transport via ABC system (n-C12:0, periplasm), encoded by BFONLB_03543 or BFONLB_05366 or BFONLB_06274.
- ATP [cytosol] + H2O [cytosol] + Phosphatidylglycerol (ditetradecanoyl, n-C14:0) [cytosol] -> ADP [cytosol] + H+ [cytosol] + Phosphatidylglycerol (ditetradecanoyl, n-C14:0) [periplasm] + Phosphate [cytosol]. Phosphatidylglycerol transport via ABC system (n-C14:0, periplasm), encoded by BFONLB_03543 or BFONLB_05366 or BFONLB_06274.
- ATP [cytosol] + H2O [cytosol] + Phosphatidylglycerol (ditetradec-7-enoyl, n-C14:1) [cytosol] -> ADP [cytosol] + H+ [cytosol] + Phosphatidylglycerol (ditetradec-7-enoyl, n-C14:1) [periplasm] + Phosphate [cytosol]. Phosphatidylglycerol transport via ABC system (n-C14:1, periplasm), encoded by BFONLB_03543 or BFONLB_05366 or BFONLB_06274.
- ATP [cytosol] + H2O [cytosol] + Phosphatidylglycerol (dihexadecanoyl, n-C16:0) [cytosol] -> ADP [cytosol] + H+ [cytosol] + Phosphatidylglycerol (dihexadecanoyl, n-C16:0) [periplasm] + Phosphate [cytosol]. Phosphatidylglycerol transport via ABC system (n-C16:0, periplasm), encoded by BFONLB_03543 or BFONLB_05366 or BFONLB_06274.
- ATP [cytosol] + H2O [cytosol] + Phosphatidylglycerol (dihexadec-9-enoyl, n-C16:1) [cytosol] -> ADP [cytosol] + H+ [cytosol] + Phosphatidylglycerol (dihexadec-9-enoyl, n-C16:1) [periplasm] + Phosphate [cytosol]. Phosphatidylglycerol transport via ABC system (n-C16:1, periplasm), encoded by BFONLB_03543 or BFONLB_05366 or BFONLB_06274.
- ATP [cytosol] + H2O [cytosol] + Phosphatidylglycerol (dioctadecanoyl, n-C18:0) [cytosol] -> ADP [cytosol] + H+ [cytosol] + Phosphatidylglycerol (dioctadecanoyl, n-C18:0) [periplasm] + Phosphate [cytosol]. Phosphatidylglycerol transport via ABC system (n-C18:0, periplasm), encoded by BFONLB_03543 or BFONLB_05366 or BFONLB_06274.
- ATP [cytosol] + H2O [cytosol] + Phosphatidylglycerol (dioctadec-11-enoyl, n-C18:1) [cytosol] -> ADP [cytosol] + H+ [cytosol] + Phosphatidylglycerol (dioctadec-11-enoyl, n-C18:1) [periplasm] + Phosphate [cytosol]. Phosphatidylglycerol transport via ABC system (n-C18:1, periplasm), encoded by BFONLB_03543 or BFONLB_05366 or BFONLB_06274.
- ATP [cytosol] + H2O [cytosol] + Phosphatidylglycerophosphate (didodecanoyl, n-C12:0) [cytosol] -> ADP [cytosol] + H+ [cytosol] + Phosphatidylglycerophosphate (didodecanoyl, n-C12:0) [periplasm] + Phosphate [cytosol]. Phosphatidylglycerophosphate transport via ABC system (n-C12:0, periplasm), encoded by BFONLB_03543 or BFONLB_05366 or BFONLB_06274.
- ATP [cytosol] + H2O [cytosol] + Phosphatidylglycerophosphate (dihexadec-9-enoyl, n-C16:1) [cytosol] -> ADP [cytosol] + H+ [cytosol] + Phosphatidylglycerophosphate (dihexadec-9-enoyl, n-C16:1) [periplasm] + Phosphate [cytosol]. Phosphatidylglycerophosphate transport via ABC system (n-C16:1, periplasm), encoded by BFONLB_03543 or BFONLB_05366 or BFONLB_06274.
- ATP [cytosol] + H2O [cytosol] + Phosphatidylglycerophosphate (dioctadec-11-enoyl, n-C18:1) [cytosol] -> ADP [cytosol] + H+ [cytosol] + Phosphatidylglycerophosphate (dioctadec-11-enoyl, n-C18:1) [periplasm] + Phosphate [cytosol]. Phosphatidylglycerophosphate transport via ABC system (n-C18:1, periplasm), encoded by BFONLB_03543 or BFONLB_05366 or BFONLB_06274.
- ATP [cytosol] + H2O [cytosol] + Protoheme [cytosol] -> ADP [cytosol] + H+ [cytosol] + Protoheme [periplasm] + Phosphate [cytosol]. Protoheme transport via ABC system (periplasm) (EC 3.6.3.41), encoded by BFONLB_00901.
- Sodium [periplasm] + (R)-Pantothenate [periplasm] -> Sodium [cytosol] + (R)-Pantothenate [cytosol]. Pantothenate sodium symporter (periplasm), encoded by BFONLB_02293.
- Sodium [periplasm] + Propionate (n-C3:0) [periplasm] -> Sodium [cytosol] + Propionate (n-C3:0) [cytosol]. Na+/Propionate symporter (periplasm), no gene assigned.
- ATP [cytosol] + H2O [cytosol] + L-Prolinylglycine [periplasm] -> ADP [cytosol] + H+ [cytosol] + Phosphate [cytosol] + L-Prolinylglycine [cytosol]. L-Prolinylglycine (Pro-Gly) transport via ABC system (periplasm), encoded by BFONLB_03016 or BFONLB_04976 or (BFONLB_03684 and BFONLB_04976) or (BFONLB_04976 and BFONLB_04977) or (BFONLB_03684 and BFONLB_04976 and BFONLB_05674).
- ATP [cytosol] + H2O [cytosol] + L-Proline [periplasm] -> ADP [cytosol] + H+ [cytosol] + Phosphate [cytosol] + L-Proline [cytosol]. L-proline transport via ABC system (periplasm), encoded by BFONLB_00901 or BFONLB_06908.
- H+ [periplasm] + L-Proline [periplasm] -> H+ [cytosol] + L-Proline [cytosol]. L-proline reversible transport via proton symport (periplasm), encoded by BFONLB_05182.
- ATP [cytosol] + H2O [cytosol] + Putrescine [periplasm] -> ADP [cytosol] + H+ [cytosol] + Phosphate [cytosol] + Putrescine [cytosol]. Putrescine transport via ABC system (periplasm) (EC 3.6.3.31), encoded by BFONLB_04577 or (BFONLB_02936 and BFONLB_04577) or (BFONLB_04577 and BFONLB_04579) or (BFONLB_04575 and BFONLB_04577 and BFONLB_04579).
- H+ [periplasm] + Pyruvate [periplasm] -> H+ [cytosol] + Pyruvate [cytosol]. Pyruvate reversible transport via proton symport (periplasm), no gene assigned.
- ATP [cytosol] + H2O [cytosol] + D-Ribose [periplasm] -> ADP [cytosol] + H+ [cytosol] + Phosphate [cytosol] + D-Ribose [cytosol]. D-ribose transport via ABC system (periplasm) (EC 3.6.3.17), encoded by BFONLB_01995 or (BFONLB_01994 and BFONLB_05214) or (BFONLB_05214 and BFONLB_06345).
- ATP [cytosol] + H2O [cytosol] + Salmochelin-S4 [cytosol] -> ADP [cytosol] + H+ [cytosol] + Phosphate [cytosol] + Salmochelin-S4 [periplasm]. Salmochelin S4 transport via ABC system periplasm, encoded by BFONLB_01069.
- ATP [cytosol] + H2O [cytosol] + Sulfite [periplasm] -> ADP [cytosol] + H+ [cytosol] + Phosphate [cytosol] + Sulfite [cytosol]. Sulfite transport via ABC system (periplasm), encoded by BFONLB_04171.
- ATP [cytosol] + H2O [cytosol] + Taurine [periplasm] -> ADP [cytosol] + H+ [cytosol] + Phosphate [cytosol] + Taurine [cytosol]. Taurine transport via ABC system (periplasm) (EC 3.6.3.36), encoded by BFONLB_06658.
- H+ [periplasm] + Thymidine [periplasm] -> H+ [cytosol] + Thymidine [cytosol]. Thymidine transport in via proton symport (periplasm), encoded by BFONLB_06367.
- ATP [cytosol] + H2O [cytosol] + L-Threonine [periplasm] -> ADP [cytosol] + H+ [cytosol] + Phosphate [cytosol] + L-Threonine [cytosol]. L-threonine transport via ABC system (periplasm), encoded by BFONLB_03997 or (BFONLB_03995 and BFONLB_03997).
- 2 4 6 Trinitrotoluene [periplasm] -> 2 4 6 Trinitrotoluene [cytosol]. Trinitrotoluene transport via diffusion  periplasm to cytosol  irreversible, no gene assigned.
- Toluene [periplasm] -> Toluene [cytosol]. Toluene transport via diffusion, no gene assigned.
- Urea [periplasm] <-> Urea [cytosol]. Urea transport via facilitate diffusion (periplasm), no gene assigned.
- H+ [periplasm] + Uridine [periplasm] -> H+ [cytosol] + Uridine [cytosol]. Uridine transport in via proton symport (periplasm), encoded by BFONLB_06367.
- H+ [periplasm] + Potassium [periplasm] + Zinc [cytosol] -> H+ [cytosol] + Potassium [cytosol] + Zinc [periplasm]. Zinc transport out via antiport (periplasm), encoded by BFONLB_05155 or BFONLB_06875 or (BFONLB_05155 and BFONLB_07026) or (BFONLB_06875 and BFONLB_07026).
- ATP [cytosol] + H2O [cytosol] + (2R,4S)-2-methyl-2,3,3,4-tetrahydroxytetrahydrofuran [periplasm] -> ADP [cytosol] + H+ [cytosol] + (2R,4S)-2-methyl-2,3,3,4-tetrahydroxytetrahydrofuran [cytosol] + Phosphate [cytosol]. Autoinducer-2 ABC transporter, encoded by BFONLB_02937 and BFONLB_02938 and BFONLB_02939 and BFONLB_02940.
- (2R,4S)-2-methyl-2,3,3,4-tetrahydroxytetrahydrofuran [cytosol] -> (2R,4S)-2-methyl-2,3,3,4-tetrahydroxytetrahydrofuran [periplasm]. Quorum signal AI-2 exporter, encoded by BFONLB_02990.
- L-Arabinose [periplasm] + ATP [cytosol] + H2O [cytosol] -> ADP [cytosol] + L-Arabinose [cytosol] + H+ [cytosol] + Phosphate [cytosol]. L-arabinose transport via ABC system (periplasm) (EC 3.6.3.17), encoded by BFONLB_01994.
- L-Arabinose [cytosol] + H+ [periplasm] -> L-Arabinose [periplasm] + H+ [cytosol]. L-arabinose transport via proton antiport (periplasm), encoded by BFONLB_06359 or BFONLB_06409.
- Arsenate [periplasm] + H+ [periplasm] -> Arsenate [cytosol] + H+ [cytosol]. Arsenate reversible transport via symport (periplasm), no gene assigned.
- Arsenate [cytosol] + Sodium [periplasm] -> Arsenate [periplasm] + Sodium [cytosol]. Arsenate transporter via sodium antiport (periplasm), encoded by BFONLB_04015.
- Choline [cytosol] + H+ [periplasm] -> Choline [periplasm] + H+ [cytosol]. Choline transport via proton antiport (periplasm), encoded by BFONLB_05520.
- Choline [periplasm] + Sodium [periplasm] -> Choline [cytosol] + Sodium [cytosol]. Choline  sodium cotransport, encoded by BFONLB_05994.
- ATP [cytosol] + Chromate [periplasm] + H2O [cytosol] -> ADP [cytosol] + Chromate [cytosol] + H+ [cytosol] + Phosphate [cytosol]. Chromate transport via ABC system (periplasm), encoded by BFONLB_04171.
- Chromate [cytosol] + H+ [periplasm] -> Chromate [periplasm] + H+ [cytosol]. Chromate transport out via proton antiport (cytoplasm to periplasm), encoded by BFONLB_06251.
- ATP [cytosol] + L-Cysteine [cytosol] + H2O [cytosol] -> ADP [cytosol] + L-Cysteine [periplasm] + H+ [cytosol] + Phosphate [cytosol]. L-cysteine export via ABC system (cytoplasm to periplasm) (EC 3.6.3.21), encoded by BFONLB_06482.
- ATP [cytosol] + L-Cysteine [periplasm] + H2O [cytosol] -> ADP [cytosol] + L-Cysteine [cytosol] + H+ [cytosol] + Phosphate [cytosol]. L-cysteine uptake via ABC system (periplasm) (EC 3.6.3.21), encoded by (BFONLB_05476 and BFONLB_05477) or (BFONLB_05476 and BFONLB_05676).
- L-Cysteine [cytosol] -> L-Cysteine [periplasm]. L-cysteine export via facilitated transport, encoded by BFONLB_02864 or BFONLB_03538 or BFONLB_04009 or BFONLB_05422.
- D Arabinose [periplasm] + H+ [periplasm] -> D Arabinose [cytosol] + H+ [cytosol]. D-arabinose transport via proton symport (periplasm), no gene assigned.
- D Arabinose [cytosol] + H+ [periplasm] -> D Arabinose [periplasm] + H+ [cytosol]. D-arabinose transport via proton antiport (periplasm), encoded by BFONLB_06359.
- Fe2+ [periplasm] + GTP [cytosol] + H2O [cytosol] -> Fe2+ [cytosol] + GDP [cytosol] + H+ [cytosol] + Phosphate [cytosol]. Iron (II) transport via ABC system (GTP) (periplasm), encoded by BFONLB_04361 or BFONLB_07138.
- Fe2+ [cytosol] + H+ [periplasm] + Potassium [periplasm] -> Fe2+ [periplasm] + H+ [cytosol] + Potassium [cytosol]. Iron(II) transport out via antiport (periplasm), encoded by BFONLB_05155 or BFONLB_06875 or (BFONLB_05155 and BFONLB_07026) or (BFONLB_06875 and BFONLB_07026).
- Glycine betaine [cytosol] + H+ [periplasm] -> Glycine betaine [periplasm] + H+ [cytosol]. Glycine betaine transport via proton antiport (periplasm), encoded by BFONLB_05520.
- Glycine betaine [periplasm] + Sodium [periplasm] -> Glycine betaine [cytosol] + Sodium [cytosol]. Betaine transport  sodium symport, encoded by BFONLB_05994.
- ATP [cytosol] + Reduced glutathione [cytosol] + H2O [cytosol] -> ADP [cytosol] + Reduced glutathione [periplasm] + H+ [cytosol] + Phosphate [cytosol]. Glutathione export via ABC system (cytoplasm to periplasm), encoded by BFONLB_02109 or BFONLB_06482.
- ATP [cytosol] + Reduced glutathione [periplasm] + H2O [cytosol] -> ADP [cytosol] + Reduced glutathione [cytosol] + H+ [cytosol] + Phosphate [cytosol]. Reduced glutathione via ABC system (periplasm), encoded by (BFONLB_04976 and BFONLB_04977) or (BFONLB_04976 and BFONLB_04977 and BFONLB_05672).
- ATP [cytosol] + H2O [cytosol] + L-Isoleucine [periplasm] -> ADP [cytosol] + H+ [cytosol] + L-Isoleucine [cytosol] + Phosphate [cytosol]. L-isoleucine transport via ABC system (periplasm), encoded by BFONLB_03997 or (BFONLB_03995 and BFONLB_03997) or (BFONLB_03997 and BFONLB_03998).
- H+ [periplasm] + L-Isoleucine [cytosol] -> H+ [cytosol] + L-Isoleucine [periplasm]. L-isoleucine transport out via proton antiport (periplasm), encoded by BFONLB_03259.
- ATP [cytosol] + H2O [cytosol] + L-Leucine [periplasm] -> ADP [cytosol] + H+ [cytosol] + L-Leucine [cytosol] + Phosphate [cytosol]. L-leucine transport via ABC system (periplasm), encoded by BFONLB_00901 or BFONLB_03997 or (BFONLB_03995 and BFONLB_03997) or (BFONLB_03997 and BFONLB_03998).
- H+ [periplasm] + L-Leucine [cytosol] -> H+ [cytosol] + L-Leucine [periplasm]. L-leucine transport out via proton antiport (periplasm), encoded by BFONLB_03259.
- ATP [cytosol] + H2O [cytosol] + L-Lysine [periplasm] -> ADP [cytosol] + H+ [cytosol] + L-Lysine [cytosol] + Phosphate [cytosol]. L-lysine transport via ABC system (periplasm) (EC 3.6.3.21), encoded by BFONLB_05476 or BFONLB_05477 or BFONLB_05625.
- H+ [periplasm] + L-Lysine [cytosol] -> H+ [cytosol] + L-Lysine [periplasm]. L-lysine transport out via proton antiport (cytoplasm to periplasm), encoded by BFONLB_03613.
- H+ [periplasm] + L-Lysine [periplasm] -> H+ [cytosol] + L-Lysine [cytosol]. L-lysine transport in via proton symport (periplasm), encoded by BFONLB_02852.
- H+ [periplasm] + Melibiose [periplasm] -> H+ [cytosol] + Melibiose [cytosol]. Melibiose transport in via symport (periplasm), no gene assigned.
- H+ [periplasm] + Melibiose [cytosol] -> H+ [cytosol] + Melibiose [periplasm]. Melibiose transport in via antiport (periplasm), encoded by BFONLB_06359 or BFONLB_06409.
- ATP [cytosol] + H2O [cytosol] + L-Methionine [periplasm] -> ADP [cytosol] + H+ [cytosol] + L-Methionine [cytosol] + Phosphate [cytosol]. L-methionine transport via ABC system (periplasm), encoded by BFONLB_05536 or BFONLB_06270 or (BFONLB_05536 and BFONLB_05719) or (BFONLB_05536 and BFONLB_05719 and BFONLB_05721).
- H+ [periplasm] + L-Methionine [cytosol] -> H+ [cytosol] + L-Methionine [periplasm]. L-methionine tranport out via proton antiport (periplasm), encoded by BFONLB_03259.
- H+ [periplasm] + L-Serine [periplasm] -> H+ [cytosol] + L-Serine [cytosol]. L-serine reversible transport via proton symport (periplasm), encoded by BFONLB_02537.
- L-Serine [cytosol] -> L-Serine [periplasm]. L-serine export via facilitated transport, encoded by BFONLB_04009.
- ATP [cytosol] + H2O [cytosol] + Spermidine [periplasm] -> ADP [cytosol] + H+ [cytosol] + Phosphate [cytosol] + Spermidine [cytosol]. Spermidine transport via ABC system (periplasm) (EC 3.6.3.31), encoded by (BFONLB_04577 and BFONLB_04579) or (BFONLB_04575 and BFONLB_04577 and BFONLB_04579).
- H+ [periplasm] + Spermidine [cytosol] -> H+ [cytosol] + Spermidine [periplasm]. Spermidine transport out via proton antiport (periplasm), encoded by BFONLB_01492.
- ATP [cytosol] + H2O [cytosol] + L-Valine [periplasm] -> ADP [cytosol] + H+ [cytosol] + Phosphate [cytosol] + L-Valine [cytosol]. L-valine transport via ABC system (periplasm), encoded by BFONLB_03997 or (BFONLB_03995 and BFONLB_03997) or (BFONLB_03997 and BFONLB_03998).
- H+ [periplasm] + L-Valine [cytosol] -> H+ [cytosol] + L-Valine [periplasm]. L-valine transport out via proton antiport (periplasm), encoded by BFONLB_03259 or BFONLB_04182.
- H+ [periplasm] + L-Valine [periplasm] -> H+ [cytosol] + L-Valine [cytosol]. L-valine reversible transport via proton symport (periplasm), encoded by BFONLB_04182.

Subsystem: Transport, Inner Membrane